One subsystem of Model Exported from COBRA Toolbox (davissineath/oncovirus-hpv), a genome-scale metabolic model of an organism or community that the file does not name: 17 reactions and 26 genes.
The model file names no subsystems; reactions are grouped by the subsystem or pathway that their identifiers have in BiGG, VMH, KEGG or MetaCyc, so a group may be only a fragment of its pathway.

1. histidase
   L-histidine -> ammonium + trans-urocanate  (cytoplasm)
   Genes: HGNC:4806

2. Urocanase, EC 4.2.1.49
   H2O + trans-urocanate -> 5-(2-carboxylatoethyl)-4-oxo-4,5-dihydro-1H-imidazol-5-ide  (cytoplasm)
   Genes: HGNC:26444

3. Imidazolonepropionase, EC 3.5.2, 3.5.2.7
   5-(2-carboxylatoethyl)-4-oxo-4,5-dihydro-1H-imidazol-5-ide + H2O -> N-formimidoyl-L-glutamate(2-) + H+  (cytoplasm)
   Genes: HGNC:28577

4. Glutamate formimidoyltransferase, EC 2.1.2.5, 4.3.1.4
   N-formimidoyl-L-glutamate(2-) + H+ + (6S)-5,6,7,8-tetrahydrofolate(2-) -> 5-formimidoyltetrahydrofolate(2-) + L-glutamate(1-)  (cytoplasm)
   Genes: HGNC:3974

5. RE3631
   glutathionate(1-) + trans-urocanate <-> S-[2-carboxy-1-(1H-imidazol-4-yl)ethyl]glutathione  (cytoplasm)

6. histidine decarboxylase, EC 4.1.1.22, 4.1.1.28
   H+ + L-histidine -> CO2 + histaminium  (cytoplasm)
   Genes: HGNC:2719 or HGNC:4855

7. Histaminase, EC 1.4.3.22, 1.4.3.6
   H2O + histaminium + dioxygen -> hydrogen peroxide + imidazole-4-acetaldehyde + ammonium  (cytoplasm)
   Genes: HGNC:549 or HGNC:80

8. Imidazole acetaldeyde dehydrogenase, EC 1.2.1.3
   H2O + imidazole-4-acetaldehyde + NAD(1-) -> 2 H+ + imidazol-4-ylacetate + NADH(2-)  (cytoplasm)
   Genes: HGNC:15472 or HGNC:402 or HGNC:403 or HGNC:412 or HGNC:877

9. S-Adenosyl-L-methionine:histamine N-tele-methyltransferase, EC 2.1.1.8
   S-adenosyl-L-methionine + histaminium -> S-adenosyl-L-homocysteine + H+ + N(tele)-methylhistaminium  (cytoplasm)
   Genes: HGNC:5028

10. N-Methylhistamine:oxygen oxidoreductase (deaminating)
   H2O + N(tele)-methylhistaminium + dioxygen -> 1-methylimidazole-4-acetaldehyde + hydrogen peroxide + ammonium  (cytoplasm)
   Genes: HGNC:549 or HGNC:550 or HGNC:80

11. 3-Methylimidazole acetaldehyde:NAD+ oxidoreductase
   1-methylimidazole-4-acetaldehyde + H2O + NAD(1-) -> 1-methyl-4-imidazoleacetic acid + 2 H+ + NADH(2-)  (cytoplasm)
   Genes: HGNC:405 or HGNC:409 or HGNC:410 or HGNC:411 or HGNC:6834

12. Imidazole acetaldeyde dehydrogenase (mito), EC 1.2.1.3
   H2O + imidazole-4-acetaldehyde + NAD(1-) -> 2 H+ + imidazol-4-ylacetate + NADH(2-)  (mitochondrion)
   Genes: HGNC:404 or HGNC:406 or HGNC:407

13. phosphoribosylpyrophosphate synthetase, EC 2.7.6.1
   ATP(4-) + alpha-D-ribofuranose 5-phosphate -> AMP(2-) + H+ + 5-O-phosphonato-alpha-D-ribofuranosyl diphosphate(5-)  (cytoplasm)
   Genes: HGNC:9462 or HGNC:9463 or HGNC:9465

14. RE2081
   acetyl-CoA(4-) + carnosine <-> acetylcarnosine + coenzyme A(4-) + H+  (cytoplasm)

15. RE3629
   S-[2-carboxy-1-(1 H-imidazol-4-yl)ethyl]-L-cysteine + acetyl-CoA(4-) -> N-acetyl-S-[2-carboxy-1-(1 H-imidazol-4-yl)ethyl]-L-cysteine + coenzyme A(4-) + H+  (cytoplasm)

16. RE3630
   N-acetyl-S-[2-carboxy-1-(1 H-imidazol-4-yl)ethyl]-L-cysteine + H2O <-> S-[2-carboxy-1-(1 H-imidazol-4-yl)ethyl]-L-cysteine + acetate  (cytoplasm)

17. RE3633
   S-[2-carboxy-1-(1 H-imidazol-4-yl)ethyl]-L-cysteine + H2O <-> S-[2-carboxy-1-(1H-imidazol-4-yl)ethyl]-3-thiolactate + ammonium  (cytoplasm)

Subsystem: Histidine metabolism